BC (cumbof/muODE): L-lysine biosynthesis VI
Organism: an organism or community that the file does not name
8 reactions and 8 genes.

1. ATP:L-aspartate 4-phosphotransferase, EC 2.7.2.4
   ATP + L-Aspartate ⇌ ADP + 4-Phospho-L-aspartate  (cytosol)
   Genes: CP022412_2_1277 or CP022412_2_2972

2. L-Aspartate-4-semialdehyde:NADP+ oxidoreductase (phosphorylating), EC 1.2.1.11
   Phosphate + NADP + L-Aspartate4-semialdehyde ⇌ H+ + NADPH + 4-Phospho-L-aspartate  (cytosol)
   Genes: CP022412_2_1019

3. L-Aspartate-4-semialdehyde hydro-lyase (adding pyruvate and cyclizing), EC 4.3.3.7
   Pyruvate + L-Aspartate4-semialdehyde → H+ + H2O + (2S,4S)-4-Hydroxy-2,3,4,5-tetrahydrodipicolinate  (cytosol)
   Genes: CP022412_2_2702

4. 2,3,4,5-Tetrahydrodipicolinate:NAD+ oxidoreductase, EC 1.17.1.8
   H+ + NADH + (2S,4S)-4-Hydroxy-2,3,4,5-tetrahydrodipicolinate → H2O + NAD + tetrahydrodipicolinate  (cytosol)

5. LL-2,6-diaminoheptanedioate:2-oxoglutarate aminotransferase, EC 2.6.1.83
   2-Oxoglutarate + LL-2,6-Diaminopimelate ⇌ H+ + H2O + L-Glutamate + tetrahydrodipicolinate  (cytosol)
   Genes: CP022412_2_1245 or CP022412_2_2822

6. 2,3,4,5-Tetrahydrodipicolinate:NADP+ oxidoreductase, EC 1.17.1.8
   H+ + NADPH + (2S,4S)-4-Hydroxy-2,3,4,5-tetrahydrodipicolinate → H2O + NADP + tetrahydrodipicolinate  (cytosol)

7. LL-2,6-Diaminoheptanedioate 2-epimerase, EC 5.1.1.7
   LL-2,6-Diaminopimelate ⇌ meso-2,6-Diaminopimelate  (cytosol)
   Genes: CP022412_2_2821

8. meso-2,6-diaminoheptanedioate carboxy-lyase (L-lysine-forming), EC 4.1.1.20
   H+ + meso-2,6-Diaminopimelate → CO2 + L-Lysine  (cytosol)
   Genes: CP022412_2_2971